One subsystem of 525283.9 (emmamglass/PATHGENN), a genome-scale metabolic model of Fusobacterium nucleatum subsp. nucleatum ATCC 23726: 16 reactions and 20 genes.
The model file names no subsystems; reactions are grouped by the subsystem or pathway that their identifiers have in BiGG, VMH, KEGG or MetaCyc, so a group may be only a fragment of its pathway.
Gene identifiers with a prefix, such as fnt:HMPREF0405_00473, appear to be sequence matches in KEGG and can belong to other species.

reaction | equation | compartment | EC | gene rule | PMID
CTP:phosphatidate cytidyltransferase | CTP + 1,2-diacyl-sn-glycerol 3-phosphate ⇌ PPi + CDP-diacylglycerol | cytosol | 2.7.7.41 | fnt:HMPREF0405_00473 or fnu:FN1325 | -
CDPdiacylglycerol:sn-glycerol-3-phosphate 3-phosphatidyltransferase | Glycerol-3-phosphate + CDP-diacylglycerol ⇌ Phosphatidylglycerophosphate + CMP + H+ | cytosol | 2.7.8.5 | fnu:FN1307 or fnu:FN1709 | -
Phosphatidylglycerophosphate phosphohydrolase | H2O + Phosphatidylglycerophosphate ⇌ Phosphate + Phosphatidylglycerol | cytosol | 3.1.3.27 | fnu:FN1930 | -
cardiolipin synthase | 2 Phosphatidylglycerol ⇌ Glycerol + Cardiolipin | cytosol | 2.7.8.- | fnu:FN0923 | -
L-2-Lysophosphatidylethanolamine aldehydohydrolase | L-1-Lysophosphatidylethanolamine + H2O ⇌ Carboxylic acid + H+ + Glycerophosphoethanolamine | cytosol | 3.1.1.5 | aym:YM304_37040 | -
1-Acyl-sn-glycero-3-phosphoethanolamine aldehydohydrolase | L-2-Lysophosphatidylethanolamine + H2O ⇌ Carboxylic acid + H+ + Glycerophosphoethanolamine | cytosol | 3.1.1.5 | aym:YM304_37040 | -
2-Lysophosphatidylcholine Acylhydrolase | 2-Lysolecithin + H2O ⇌ Carboxylic acid + H+ + Glycerophosphocholine | cytosol | 3.1.1.5 | aym:YM304_37040 | -
Sn-Glycero-3-Phosphocholine Glycerophosphohydrolase | Glycerophosphocholine + H2O → Choline + H+ + Glycerol-3-phosphate | cytosol | 3.1.4.2, 3.1.4.46 | fus:HMPREF0409_02049 or fnu:FN1908 or fnu:FN1891 | -
CTP:sn-glycerol-3-phosphate cytidylyltransferase | CTP + Glycerol-3-phosphate ⇌ CDPglycerol + PPi | cytosol | 2.7.7.39 | fnu:FN0930 | -
RXN-6841 | FAD + Glycerol-3-phosphate ⇌ Glycerone-phosphate + FADH2 | cytosol | 1.1.5.3, 1.1.99.5 | fnu:FN0183 | -
1.1.1.8-RXN | NAD + Glycerol-3-phosphate ⇌ NADH + H+ + Glycerone-phosphate | cytosol | 1.1.1.8, 1.1.1.94 | fnu:FN0906 | -
Glycerol-3-Phosphate Dehydrogenase (Nad(P)+)-(Nadp) | NADP + Glycerol-3-phosphate ⇌ NADPH + H+ + Glycerone-phosphate | cytosol | 1.1.1.94 | fnu:FN0906 | -
2-Acyl-sn-glycero-3-phosphocholine acylhydrolase | 3-Lysolecithin + H2O ⇌ Fatty acid + H+ + Glycerophosphocholine | cytosol | 3.1.1.5 | aym:YM304_37040 | -
Glycerophosphodiester phosphodiesterase (Glycerophosphoethanolamine) | Glycerophosphoethanolamine + H2O → Aminoethanol + H+ + Glycerol-3-phosphate | cytosol | 3.1.4.2, 3.1.4.46 | fus:HMPREF0409_02049 or fnu:FN1908 or fnu:FN1891 | -
Ethanolamine Ammonia-Lyase (Acetaldehyde-Forming) | Aminoethanol → Acetaldehyde + NH3 | cytosol | 4.3.1.7 | fnu:FN0079 or fnu:FN0080 or fnu:FN0078 | -
Phsophatidyl-L-serine carboxy-lyase | ps_BS + H+ ⇌ Phosphatidylethanolamine + CO2 | cytosol | 4.1.1.65 | fnu:FN0347 or laj:A0128_11655 or lbl:LBL_1850 or lst:LSS_02669 | -

Genes: fnu:FN0923, fnu:FN1307, fnu:FN1709, fnt:HMPREF0405_00473, fnu:FN1325, fus:HMPREF0409_02049, fnu:FN1908, fnu:FN1891, aym:YM304_37040, fnu:FN0079, fnu:FN0080, fnu:FN0078, fnu:FN0930, fnu:FN0347, laj:A0128_11655, lbl:LBL_1850, lst:LSS_02669, fnu:FN1930, fnu:FN0183, fnu:FN0906

Subsystem: Glycerophospholipid metabolism